One subsystem of Lactobacillus plantarum strain Nizo2260 (Tjmoutinho/Lactobacillus), a genome-scale metabolic model of Lactiplantibacillus plantarum: 11 reactions and 7 genes.
The model file names no subsystems; reactions are grouped by the subsystem or pathway that their identifiers have in BiGG, VMH, KEGG or MetaCyc, so a group may be only a fragment of its pathway.

1. 5-methyltetrahydrofolate:NADP+ oxidoreductase, EC 1.5.1.20
   NADP + 5-Methyltetrahydrofolate <-> NADPH + H+ + 5-10-Methylenetetrahydrofolate  (cytosol)
   Genes: 1590_._235_._peg_._365

2. 5,10-methylenetetrahydrofolate:NADP+ oxidoreductase, EC 1.5.1.5
   NADP + 5-10-Methylenetetrahydrofolate <-> NADPH + 5-10-Methenyltetrahydrofolate  (cytosol)
   Genes: 1590_._235_._peg_._193 and 1590_._235_._peg_._193

3. 5,10-Methenyltetrahydrofolate 5-hydrolase(decyclizing), EC 3.5.4.9
   H2O + 5-10-Methenyltetrahydrofolate <-> H+ + 10-Formyltetrahydrofolate  (cytosol)
   Genes: 1590_._235_._peg_._32 or (1590_._235_._peg_._193 and 1590_._235_._peg_._193)

4. Formate:tetrahydrofolate ligase (ADP-forming), EC 6.3.4.3
   ATP + Formate + Tetrahydrofolate <-> ADP + Phosphate + 10-Formyltetrahydrofolate  (cytosol)
   Genes: 1590_._235_._peg_._32

5. rxn03005, EC 2.1.2.2
   2 H+ + Tetrahydrofolate + N-Formyl-GAR <-> H2O + 5-10-Methenyltetrahydrofolate + GAR  (cytosol)
   Genes: 1590_._235_._peg_._2430

6. S-Aminomethyldihydrolipoylprotein:(6S)-tetrahydrofolate aminomethyltransferase (ammonia-forming), EC 2.1.2.10
   H2O + 5-10-Methenyltetrahydrofolate <-> H+ + 5-Formyltetrahydrofolate  (cytosol)
   Genes: 1590_._235_._peg_._2430

7. 5-Formyltetrahydrofolate:L-glutamate N-formiminotransferase, EC 2.1.2.5
   L-Glutamate + 5-Formyltetrahydrofolate <-> H+ + Tetrahydrofolate + N-Formyl-L-glutamate  (cytosol)
   Genes: 1590_._235_._peg_._177

8. 5,6,7,8-Tetrahydrofolate:NADP+ oxidoreductase, EC 1.5.1.3
   NADP + Tetrahydrofolate <-> NADPH + H+ + Dihydrofolate  (cytosol)
   Genes: 1590_._235_._peg_._750

9. Dihydrofolate:NADP+ oxidoreductase, EC 1.5.1.3
   NADP + Dihydrofolate <-> NADPH + H+ + Folate  (cytosol)
   Genes: 1590_._235_._peg_._750

10. 5-Formyltetrahydrofolate cyclo-ligase (ADP-forming), EC 6.3.3.2
   ATP + 5-Formyltetrahydrofolate -> ADP + Phosphate + 5-10-Methenyltetrahydrofolate  (cytosol)
   Genes: 1590_._235_._peg_._219

11. 5-methyltetrahydrofolate:NAD+ oxidoreductase, EC 1.5.1.20
   NAD + 5-Methyltetrahydrofolate <-> NADH + H+ + 5-10-Methylenetetrahydrofolate  (cytosol)
   Genes: 1590_._235_._peg_._365

Genes: 1590_._235_._peg_._365, 1590_._235_._peg_._193, 1590_._235_._peg_._177, 1590_._235_._peg_._32, 1590_._235_._peg_._219, 1590_._235_._peg_._2430, 1590_._235_._peg_._750

Subsystem: One carbon pool by folate